Organism: Homo sapiens

## Associated metabolites
PE(24:0/20:3(5Z,8Z,11Z)); PE(24:0/20:3(8Z,11Z,14Z)); PE(24:0/20:4(5Z,8Z,11Z,14Z)); PE(24:0/20:4(8Z,11Z,14Z,17Z)); PE(24:0/20:5(5Z,8Z,11Z,14Z,17Z)); PE(24:0/22:0); PE(24:0/22:1(13Z)); PE(24:0/22:2(13Z,16Z)); PE(24:0/22:4(7Z,10Z,13Z,16Z)); PE(24:0/22:5(4Z,7Z,10Z,13Z,16Z)); PE(24:0/22:5(7Z,10Z,13Z,16Z,19Z)); PE(24:0/22:6(4Z,7Z,10Z,13Z,16Z,19Z)); PE(24:0/24:0); PE(24:0/24:1(15Z)); PE(24:0/P-16:0); PE(24:0/P-18:0); PE(24:0/P-18:1(11Z)); PE(24:0/P-18:1(9Z)); PE(24:1(15Z)/14:0); PE(24:1(15Z)/14:1(9Z)); PE(24:1(15Z)/15:0); PE(24:1(15Z)/16:0); PE(24:1(15Z)/16:1(9Z)); PE(24:1(15Z)/18:0); PE(24:1(15Z)/18:1(11Z)); PE(24:1(15Z)/18:1(9Z)); PE(24:1(15Z)/18:2(9Z,12Z)); PE(24:1(15Z)/18:3(6Z,9Z,12Z)); PE(24:1(15Z)/18:3(9Z,12Z,15Z)); PE(24:1(15Z)/18:4(6Z,9Z,12Z,15Z)); PE(24:1(15Z)/20:0); PE(24:1(15Z)/20:1(11Z)); PE(24:1(15Z)/20:2(11Z,14Z)); PE(24:1(15Z)/20:3(5Z,8Z,11Z)); PE(24:1(15Z)/20:3(8Z,11Z,14Z)); PE(24:1(15Z)/20:4(5Z,8Z,11Z,14Z)); PE(24:1(15Z)/20:4(8Z,11Z,14Z,17Z)); PE(24:1(15Z)/20:5(5Z,8Z,11Z,14Z,17Z)); PE(24:1(15Z)/22:0); PE(24:1(15Z)/22:1(13Z)); PE(24:1(15Z)/22:2(13Z,16Z)); PE(24:1(15Z)/22:4(7Z,10Z,13Z,16Z)); PE(24:1(15Z)/22:5(4Z,7Z,10Z,13Z,16Z)); PE(24:1(15Z)/22:5(7Z,10Z,13Z,16Z,19Z)); PE(24:1(15Z)/22:6(4Z,7Z,10Z,13Z,16Z,19Z)); PE(24:1(15Z)/24:0); PE(24:1(15Z)/24:1(15Z)); PE(24:1(15Z)/P-16:0); PE(24:1(15Z)/P-18:0); PE(24:1(15Z)/P-18:1(11Z)); PE(24:1(15Z)/P-18:1(9Z)); PS(18:0/18:1(9Z)); PS(18:0/20:0); PS(18:0/20:4(8Z,11Z,14Z,17Z)); PS(18:0/22:5(7Z,10Z,13Z,16Z,19Z)); PS(18:0/22:6(4Z,7Z,10Z,13Z,16Z,19Z)); Calcium; PC(20:3(8Z,11Z,14Z)/20:1(11Z)); PC(22:1(13Z)/18:1(11Z)); PC(P-16:0/14:0); PC(P-16:0/14:1(9Z)); PC(P-16:0/15:0); PC(P-16:0/16:0); PC(P-16:0/16:1(9Z)); PC(P-16:0/18:0); PC(P-16:0/18:1(11Z)); PC(P-16:0/18:1(9Z)); PC(P-16:0/18:2(9Z,12Z)); PC(P-16:0/18:3(6Z,9Z,12Z)); PC(P-16:0/18:3(9Z,12Z,15Z)); PC(P-16:0/18:4(6Z,9Z,12Z,15Z)); PC(P-16:0/20:0); PC(P-16:0/20:1(11Z)); PC(P-16:0/20:2(11Z,14Z)); PC(P-16:0/20:3(5Z,8Z,11Z)); PC(P-16:0/20:3(8Z,11Z,14Z)); PC(P-16:0/20:4(5Z,8Z,11Z,14Z)); PC(P-16:0/20:4(8Z,11Z,14Z,17Z)); PC(P-16:0/20:5(5Z,8Z,11Z,14Z,17Z)); PC(P-16:0/22:0); PC(P-16:0/22:1(13Z)); PC(P-16:0/22:2(13Z,16Z)); PC(P-16:0/22:4(7Z,10Z,13Z,16Z)); PC(P-16:0/22:5(4Z,7Z,10Z,13Z,16Z)); PC(P-16:0/22:5(7Z,10Z,13Z,16Z,19Z)); PC(P-16:0/22:6(4Z,7Z,10Z,13Z,16Z,19Z)); PC(P-16:0/24:0); PC(P-16:0/24:1(15Z)); PC(P-16:0/P-16:0); PC(P-16:0/P-18:1(11Z)); PC(P-16:0/P-18:1(9Z)); PC(P-18:0/14:0); PC(P-18:0/14:1(9Z)); PC(P-18:0/15:0); PC(P-18:0/16:0); PC(P-18:0/16:1(9Z)); PC(P-18:0/18:0); PC(P-18:0/18:1(11Z)); PC(P-18:0/18:1(9Z)); PC(P-18:0/18:2(9Z,12Z)); PC(P-18:0/18:3(6Z,9Z,12Z)); PC(P-18:0/18:3(9Z,12Z,15Z)); PC(P-18:0/18:4(6Z,9Z,12Z,15Z)); PC(P-18:0/20:0); PC(P-18:0/20:1(11Z)); PC(P-18:0/20:2(11Z,14Z)); PC(P-18:0/20:3(5Z,8Z,11Z)); PC(P-18:0/20:3(8Z,11Z,14Z)); PC(P-18:0/20:4(5Z,8Z,11Z,14Z)); PC(P-18:0/20:4(8Z,11Z,14Z,17Z)); PC(P-18:0/20:5(5Z,8Z,11Z,14Z,17Z)); PC(P-18:0/22:0); PC(P-18:0/22:1(13Z)); PC(P-18:0/22:2(13Z,16Z)); PC(P-18:0/22:4(7Z,10Z,13Z,16Z)); PC(P-18:0/22:5(4Z,7Z,10Z,13Z,16Z)); PC(P-18:0/22:5(7Z,10Z,13Z,16Z,19Z)); PC(P-18:0/22:6(4Z,7Z,10Z,13Z,16Z,19Z)); PC(P-18:0/24:0); PC(P-18:0/24:1(15Z)); PC(P-18:0/P-18:1(11Z)); PC(P-18:0/P-18:1(9Z)); PC(P-18:1(11Z)/14:0); PC(P-18:1(11Z)/14:1(9Z)); PC(P-18:1(11Z)/15:0); PC(P-18:1(11Z)/16:0); PC(P-18:1(11Z)/16:1(9Z)); PC(P-18:1(11Z)/18:0); PC(P-18:1(11Z)/18:1(11Z)); PC(P-18:1(11Z)/18:1(9Z)); PC(P-18:1(11Z)/18:2(9Z,12Z)); PC(P-18:1(11Z)/18:3(6Z,9Z,12Z)); PC(P-18:1(11Z)/18:3(9Z,12Z,15Z)); PC(P-18:1(11Z)/18:4(6Z,9Z,12Z,15Z)); PC(P-18:1(11Z)/20:0); PC(P-18:1(11Z)/20:1(11Z)); PC(P-18:1(11Z)/20:2(11Z,14Z)); PC(P-18:1(11Z)/20:3(5Z,8Z,11Z)); PC(P-18:1(11Z)/20:3(8Z,11Z,14Z)); PC(P-18:1(11Z)/20:4(5Z,8Z,11Z,14Z)); PC(P-18:1(11Z)/20:4(8Z,11Z,14Z,17Z)); PC(P-18:1(11Z)/20:5(5Z,8Z,11Z,14Z,17Z)); PC(P-18:1(11Z)/22:0); PC(P-18:1(11Z)/22:1(13Z)); PC(P-18:1(11Z)/22:2(13Z,16Z)); PC(P-18:1(11Z)/22:4(7Z,10Z,13Z,16Z)); PC(P-18:1(11Z)/22:5(4Z,7Z,10Z,13Z,16Z)); PC(P-18:1(11Z)/22:5(7Z,10Z,13Z,16Z,19Z)); PC(P-18:1(11Z)/22:6(4Z,7Z,10Z,13Z,16Z,19Z)); PC(P-18:1(11Z)/24:0); PC(P-18:1(11Z)/24:1(15Z)); PC(P-18:1(11Z)/P-16:0); PC(P-18:1(11Z)/P-18:0); PC(P-18:1(11Z)/P-18:1(11Z)); PC(P-18:1(11Z)/P-18:1(9Z)); PC(P-18:1(9Z)/14:0); PC(P-18:1(9Z)/14:1(9Z)); PC(P-18:1(9Z)/15:0); PC(P-18:1(9Z)/16:0); PC(P-18:1(9Z)/16:1(9Z)); PC(P-18:1(9Z)/18:0); PC(P-18:1(9Z)/18:1(11Z)); PC(P-18:1(9Z)/18:1(9Z)); PC(P-18:1(9Z)/18:2(9Z,12Z)); PC(P-18:1(9Z)/18:3(6Z,9Z,12Z)); PC(P-18:1(9Z)/18:3(9Z,12Z,15Z)); PC(P-18:1(9Z)/18:4(6Z,9Z,12Z,15Z)); PC(P-18:1(9Z)/20:0); PC(P-18:1(9Z)/20:1(11Z)); PC(P-18:1(9Z)/20:2(11Z,14Z)); PC(P-18:1(9Z)/20:3(5Z,8Z,11Z)); PC(P-18:1(9Z)/20:3(8Z,11Z,14Z)); PC(P-18:1(9Z)/20:4(5Z,8Z,11Z,14Z)); PC(P-18:1(9Z)/20:4(8Z,11Z,14Z,17Z)); PC(P-18:1(9Z)/20:5(5Z,8Z,11Z,14Z,17Z)); PC(P-18:1(9Z)/22:0); PC(P-18:1(9Z)/22:1(13Z)); PC(P-18:1(9Z)/22:2(13Z,16Z)); PC(P-18:1(9Z)/22:4(7Z,10Z,13Z,16Z)); PC(P-18:1(9Z)/22:5(4Z,7Z,10Z,13Z,16Z)); PC(P-18:1(9Z)/22:5(7Z,10Z,13Z,16Z,19Z)); PC(P-18:1(9Z)/22:6(4Z,7Z,10Z,13Z,16Z,19Z)); PC(P-18:1(9Z)/24:0); PC(P-18:1(9Z)/24:1(15Z)); PC(P-18:1(9Z)/P-16:0); PC(P-18:1(9Z)/P-18:0); PC(P-18:1(9Z)/P-18:1(11Z)); PC(P-18:1(9Z)/P-18:1(9Z)); PE(P-16:0/14:0); PE(P-16:0/14:1(9Z)); PE(P-16:0/15:0); PE(P-16:0/16:0); PE(P-16:0/16:1(9Z)); PE(P-16:0/18:0); PEP-16:0/18:1(11Z)); PE(P-16:0/18:1(9Z)); PE(P-16:0/18:2(9Z,12Z)); PE(P-16:0/18:3(6Z,9Z,12Z)); PE(P-16:0/18:3(9Z,12Z,15Z)); PE(P-16:0/18:4(6Z,9Z,12Z,15Z)); PE(P-16:0/20:0); PE(P-16:0/20:1(11Z)); PE(P-16:0/20:2(11Z,14Z)); PE(P-16:0/20:3(5Z,8Z,11Z)); PE(P-16:0/20:3(8Z,11Z,14Z)); PE(P-16:0/20:4(5Z,8Z,11Z,14Z)); PE(P-16:0/20:4(8Z,11Z,14Z,17Z)); PE(P-16:0/20:5(5Z,8Z,11Z,14Z,17Z)); PE(P-16:0/22:0); PE(P-16:0/22:1(13Z)); PE(P-16:0/22:2(13Z,16Z)); PE(P-16:0/22:4(7Z,10Z,13Z,16Z)); PE(P-16:0/22:5(4Z,7Z,10Z,13Z,16Z)); PE(P-16:0/22:5(7Z,10Z,13Z,16Z,19Z)); PE(P-16:0/24:0); PE(P-16:0/24:1(15Z)); PE(P-18:0/14:0); PE(P-18:0/14:1(9Z)); PE(P-18:0/15:0); PE(P-18:0/16:0); PE(P-18:0/16:1(9Z)); PE(P-18:0/18:0); PE(P-18:0/18:1(11Z)); PE(P-18:0/18:1(9Z)); PE(P-18:0/18:2(9Z,12Z)); PE(P-18:0/18:3(6Z,9Z,12Z)); PE(P-18:0/18:3(9Z,12Z,15Z)); PE(P-18:0/18:4(6Z,9Z,12Z,15Z)); PE(P-18:0/20:0); PE(P-18:0/20:1(11Z)); PE(P-18:0/20:2(11Z,14Z)); PE(P-18:0/20:3(5Z,8Z,11Z)); PE(P-18:0/20:3(8Z,11Z,14Z)); PE(P-18:0/20:4(8Z,11Z,14Z,17Z)); PE(P-18:0/20:5(5Z,8Z,11Z,14Z,17Z)); PE(P-18:0/22:0); PE(P-18:0/22:1(13Z)); PE(P-18:0/22:2(13Z,16Z)); PE(P-18:0/22:4(7Z,10Z,13Z,16Z)); PE(P-18:0/22:5(4Z,7Z,10Z,13Z,16Z)); PE(P-18:0/22:5(7Z,10Z,13Z,16Z,19Z)); PE(P-18:0/22:6(4Z,7Z,10Z,13Z,16Z,19Z)); PE(P-18:0/24:0); PE(P-18:0/24:1(15Z)); PE(P-18:1(11Z)/14:0); PE(P-18:1(11Z)/14:1(9Z)); PE(P-18:1(11Z)/15:0); PE(P-18:1(11Z)/16:0); PE(P-18:1(11Z)/16:1(9Z)); PE(P-18:1(11Z)/18:0); PE(P-18:1(11Z)/18:1(11Z)); PE(P-18:1(11Z)/18:1(9Z)); PE(P-18:1(11Z)/18:2(9Z,12Z)); PE(P-18:1(11Z)/18:3(6Z,9Z,12Z)); PE(P-18:1(11Z)/18:3(9Z,12Z,15Z)); PE(P-18:1(11Z)/18:4(6Z,9Z,12Z,15Z)); PE(P-18:1(11Z)/20:0); PE(P-18:1(11Z)/20:1(11Z)); PE(P-18:1(11Z)/20:2(11Z,14Z)); PE(P-18:1(11Z)/20:3(5Z,8Z,11Z)); PE(P-18:1(11Z)/20:3(8Z,11Z,14Z)); PE(P-18:1(11Z)/20:4(5Z,8Z,11Z,14Z)); PE(P-18:1(11Z)/20:4(8Z,11Z,14Z,17Z)); PE(P-18:1(11Z)/20:5(5Z,8Z,11Z,14Z,17Z)); PE(P-18:1(11Z)/22:0); PE(P-18:1(11Z)/22:1(13Z)); PE(P-18:1(11Z)/22:2(13Z,16Z)); PE(P-18:1(11Z)/22:4(7Z,10Z,13Z,16Z)); PE(P-18:1(11Z)/22:5(4Z,7Z,10Z,13Z,16Z)); PE(P-18:1(11Z)/22:5(7Z,10Z,13Z,16Z,19Z)); PE(P-18:1(11Z)/22:6(4Z,7Z,10Z,13Z,16Z,19Z)); PE(P-18:1(11Z)/24:0); PE(P-18:1(11Z)/24:1(15Z)); PE(P-18:1(9Z)/14:0); PE(P-18:1(9Z)/14:1(9Z)); PE(P-18:1(9Z)/15:0); PE(P-18:1(9Z)/16:0); PE(P-18:1(9Z)/16:1(9Z)); PE(P-18:1(9Z)/18:0); PE(P-18:1(9Z)/18:1(11Z)); PE(P-18:1(9Z)/18:1(9Z)); PE(P-18:1(9Z)/18:2(9Z,12Z)); PE(P-18:1(9Z)/18:3(6Z,9Z,12Z)); PE(P-18:1(9Z)/18:3(9Z,12Z,15Z)); PE(P-18:1(9Z)/18:4(6Z,9Z,12Z,15Z)); PE(P-18:1(9Z)/20:0); PE(P-18:1(9Z)/20:1(11Z)); PE(P-18:1(9Z)/20:2(11Z,14Z)); PE(P-18:1(9Z)/20:3(5Z,8Z,11Z)); PE(P-18:1(9Z)/20:3(8Z,11Z,14Z)); PE(P-18:1(9Z)/20:4(5Z,8Z,11Z,14Z)); PE(P-18:1(9Z)/20:4(8Z,11Z,14Z,17Z)); PE(P-18:1(9Z)/20:5(5Z,8Z,11Z,14Z,17Z)); PE(P-18:1(9Z)/22:0); PE(P-18:1(9Z)/22:1(13Z)); PE(P-18:1(9Z)/22:2(13Z,16Z)); PE(P-18:1(9Z)/22:4(7Z,10Z,13Z,16Z)); PE(P-18:1(9Z)/22:5(4Z,7Z,10Z,13Z,16Z)); PE(P-18:1(9Z)/22:5(7Z,10Z,13Z,16Z,19Z)); PE(P-18:1(9Z)/22:6(4Z,7Z,10Z,13Z,16Z,19Z)); PE(P-18:1(9Z)/24:0); PE(P-18:1(9Z)/24:1(15Z)); LysoPE(P-16:0/0:0) (PMID 12486725); PE(O-16:0/18:1(9Z)) (PMID 12486725); PS(16:0/16:0) (PMID 12486725); PC(O-16:0/18:2(9Z,12Z)) (PMID 12486725); PE(P-18:0/20:4(5Z,8Z,11Z,14Z)) (PMID 12486725); PE(P-16:0/22:6(4Z,7Z,10Z,13Z,16Z,19Z)) (PMID 12486725); PC(18:1(9Z)e/2:0); PS(14:0/14:0); PS(14:0/14:1(9Z)); PS(14:0/16:0); PS(14:0/16:1(9Z)); PS(14:0/18:0); PS(14:0/18:1(9Z)); PS(14:0/18:2(9Z,12Z)); PS(14:0/18:3(9Z,12Z,15Z)); PS(14:0/20:3(8Z,11Z,14Z)); PS(14:0/20:4(5Z,8Z,11Z,14Z)); PS(14:0/22:6(4Z,7Z,10Z,13Z,16Z,19Z)); PS(14:1(9Z)/14:0); PS(14:1(9Z)/14:1(9Z)); PS(14:1(9Z)/16:0); PS(14:1(9Z)/16:1(9Z)); PS(14:1(9Z)/18:0); PS(14:1(9Z)/18:1(9Z)); PS(14:1(9Z)/18:2(9Z,12Z)); PS(14:1(9Z)/18:3(9Z,12Z,15Z)); PS(14:1(9Z)/20:3(8Z,11Z,14Z)); PS(14:1(9Z)/20:4(5Z,8Z,11Z,14Z)); PS(14:1(9Z)/22:6(4Z,7Z,10Z,13Z,16Z,19Z)); PS(16:0/14:0); PS(16:0/14:1(9Z)); PS(16:0/16:1(9Z)); PS(16:0/18:0); PS(16:0/18:1(9Z)); PS(16:0/18:2(9Z,12Z)); PS(16:0/18:3(9Z,12Z,15Z)); PS(16:0/20:3(8Z,11Z,14Z)); PS(16:0/20:4(5Z,8Z,11Z,14Z)); PS(16:0/22:6(4Z,7Z,10Z,13Z,16Z,19Z)); PS(16:1(9Z)/14:0); PS(16:1(9Z)/14:1(9Z)); PS(16:1(9Z)/16:0); PS(16:1(9Z)/16:1(9Z)); PS(16:1(9Z)/18:0); PS(16:1(9Z)/18:1(9Z)); PS(16:1(9Z)/18:2(9Z,12Z)); PS(16:1(9Z)/18:3(9Z,12Z,15Z)); PS(16:1(9Z)/20:3(8Z,11Z,14Z)); PS(16:1(9Z)/20:4(5Z,8Z,11Z,14Z)); PS(16:1(9Z)/22:6(4Z,7Z,10Z,13Z,16Z,19Z)); PS(18:0/14:0); PS(18:0/14:1(9Z)); PS(18:0/16:0); PS(18:0/16:1(9Z)); PS(18:0/18:0); PS(18:0/18:2(9Z,12Z)); PS(18:0/18:3(9Z,12Z,15Z)); PS(18:0/20:3(8Z,11Z,14Z)); PS(18:0/20:4(5Z,8Z,11Z,14Z)); PS(18:1(9Z)/14:0); PS(18:1(9Z)/14:1(9Z)); PS(18:1(9Z)/16:0); PS(18:1(9Z)/16:1(9Z)); PS(18:1(9Z)/18:0); PS(18:1(9Z)/18:1(9Z)); PS(18:1(9Z)/18:2(9Z,12Z)); PS(18:1(9Z)/18:3(9Z,12Z,15Z)); PS(18:1(9Z)/20:3(8Z,11Z,14Z)); PS(18:1(9Z)/20:4(5Z,8Z,11Z,14Z)); PS(18:1(9Z)/22:6(4Z,7Z,10Z,13Z,16Z,19Z)); PS(18:2(9Z,12Z)/14:0); PS(18:2(9Z,12Z)/14:1(9Z)); PS(18:2(9Z,12Z)/16:0); PS(18:2(9Z,12Z)/16:1(9Z)); PS(18:2(9Z,12Z)/18:0); PS(18:2(9Z,12Z)/18:1(9Z)); PS(18:2(9Z,12Z)/18:2(9Z,12Z)); PS(18:2(9Z,12Z)/18:3(9Z,12Z,15Z)); PS(18:2(9Z,12Z)/20:3(8Z,11Z,14Z)); PS(18:2(9Z,12Z)/20:4(5Z,8Z,11Z,14Z)); PS(18:2(9Z,12Z)/22:6(4Z,7Z,10Z,13Z,16Z,19Z)); PS(18:3(9Z,12Z,15Z)/14:0); PS(18:3(9Z,12Z,15Z)/14:1(9Z)); PS(18:3(9Z,12Z,15Z)/16:0); PS(18:3(9Z,12Z,15Z)/16:1(9Z)); PS(18:3(9Z,12Z,15Z)/18:0); PS(18:3(9Z,12Z,15Z)/18:1(9Z)); PS(18:3(9Z,12Z,15Z)/18:2(9Z,12Z)); PS(18:3(9Z,12Z,15Z)/18:3(9Z,12Z,15Z)); PS(18:3(9Z,12Z,15Z)/20:3(8Z,11Z,14Z)); PS(18:3(9Z,12Z,15Z)/20:4(5Z,8Z,11Z,14Z)); PS(18:3(9Z,12Z,15Z)/22:6(4Z,7Z,10Z,13Z,16Z,19Z)); PS(20:3(8Z,11Z,14Z)/14:0); PS(20:3(8Z,11Z,14Z)/14:1(9Z)); PS(20:3(8Z,11Z,14Z)/16:0); PS(20:3(8Z,11Z,14Z)/16:1(9Z)); PS(20:3(8Z,11Z,14Z)/18:0); PS(20:3(8Z,11Z,14Z)/18:1(9Z)); PS(20:3(8Z,11Z,14Z)/18:2(9Z,12Z)); PS(20:3(8Z,11Z,14Z)/18:3(9Z,12Z,15Z)); PS(20:3(8Z,11Z,14Z)/20:3(8Z,11Z,14Z)); PS(20:3(8Z,11Z,14Z)/20:4(5Z,8Z,11Z,14Z)); PS(20:3(8Z,11Z,14Z)/22:6(4Z,7Z,10Z,13Z,16Z,19Z)); PS(20:4(5Z,8Z,11Z,14Z)/14:0); PS(20:4(5Z,8Z,11Z,14Z)/14:1(9Z)); PS(20:4(5Z,8Z,11Z,14Z)/16:0); PS(20:4(5Z,8Z,11Z,14Z)/16:1(9Z)); PS(20:4(5Z,8Z,11Z,14Z)/18:0); PS(20:4(5Z,8Z,11Z,14Z)/18:1(9Z)); PS(20:4(5Z,8Z,11Z,14Z)/18:2(9Z,12Z)); PS(20:4(5Z,8Z,11Z,14Z)/18:3(9Z,12Z,15Z)); PS(20:4(5Z,8Z,11Z,14Z)/20:3(8Z,11Z,14Z)); PS(20:4(5Z,8Z,11Z,14Z)/20:4(5Z,8Z,11Z,14Z)); PS(20:4(5Z,8Z,11Z,14Z)/22:6(4Z,7Z,10Z,13Z,16Z,19Z)); PS(22:6(4Z,7Z,10Z,13Z,16Z,19Z)/14:0); PS(22:6(4Z,7Z,10Z,13Z,16Z,19Z)/14:1(9Z)); PS(22:6(4Z,7Z,10Z,13Z,16Z,19Z)/16:0); PS(22:6(4Z,7Z,10Z,13Z,16Z,19Z)/16:1(9Z)); PS(22:6(4Z,7Z,10Z,13Z,16Z,19Z)/18:0); PS(22:6(4Z,7Z,10Z,13Z,16Z,19Z)/18:1(9Z)); PS(22:6(4Z,7Z,10Z,13Z,16Z,19Z)/18:2(9Z,12Z)); PS(22:6(4Z,7Z,10Z,13Z,16Z,19Z)/18:3(9Z,12Z,15Z)); PS(22:6(4Z,7Z,10Z,13Z,16Z,19Z)/20:3(8Z,11Z,14Z)); PS(22:6(4Z,7Z,10Z,13Z,16Z,19Z)/20:4(5Z,8Z,11Z,14Z)); PS(22:6(4Z,7Z,10Z,13Z,16Z,19Z)/22:6(4Z,7Z,10Z,13Z,16Z,19Z)); PC(O-14:0/16:0); PC(O-14:0/16:1(9Z)); PC(O-16:0/14:1(9Z)); PC(O-16:0/16:1(9Z)); PC(O-16:0/18:0); PC(O-16:0/20:0); PC(O-16:0/20:4(8Z,11Z,14Z,17Z)); PC(O-16:0/22:0); PC(O-16:0/22:6(4Z,7Z,10Z,13Z,16Z,19Z)); PC(O-16:1(9Z)/14:1(9Z)); PC(O-16:1(9Z)/16:1(9Z)); PC(O-16:1(9Z)/18:0); PC(O-16:1(9Z)/18:2(9Z,12Z)); PC(O-16:1(9Z)/20:0); PC(O-16:1(9Z)/20:4(8Z,11Z,14Z,17Z)); PC(O-16:1(9Z)/22:0); PC(O-18:0/18:0); PC(O-18:0/18:2(9Z,12Z)); PC(O-18:0/20:0); PC(O-18:0/20:4(8Z,11Z,14Z,17Z)); PC(O-18:0/22:0); PC(O-18:0/22:6(4Z,7Z,10Z,13Z,16Z,19Z)); PC(O-18:0/24:0); PC(O-18:1(11Z)/16:0); PC(O-18:1(11Z)/18:2(9Z,12Z)); PC(O-18:1(9Z)/16:0); PC(O-18:1(9Z)/18:0); PC(O-18:1(9Z)/18:1(11Z)); PC(O-18:1(9Z)/18:2(9Z,12Z)); PC(O-18:1(9Z)/20:0); PC(O-18:1(9Z)/20:1(11Z)); PC(O-18:1(9Z)/20:4(8Z,11Z,14Z,17Z)); PC(O-18:1(9Z)/22:0); PC(O-18:1(9Z)/24:0); PC(O-18:2(9Z,12Z)/18:2(9Z,12Z)); PC(O-18:2(9Z,12Z)/20:0); PC(O-18:2(9Z,12Z)/22:0); PC(O-18:2(9Z,12Z)/24:0); PC(O-20:0/18:3(6Z,9Z,12Z)); PC(O-20:0/18:3(9Z,12Z,15Z)); PC(O-20:0/20:0); PC(O-20:0/20:4(8Z,11Z,14Z,17Z)); PC(O-20:0/22:0); PC(O-20:1(11Z)/20:4(8Z,11Z,14Z,17Z)); PC(O-22:0/18:3(6Z,9Z,12Z)); PC(O-22:0/18:3(9Z,12Z,15Z)); PC(O-22:0/20:1(11Z)); PC(O-22:0/20:4(8Z,11Z,14Z,17Z)); PC(O-22:0/22:3(10Z,13Z,16Z)); PC(O-22:0/22:6(4Z,7Z,10Z,13Z,16Z,19Z)); PC(O-22:1(13Z)/20:4(8Z,11Z,14Z,17Z)); PC(O-22:1(13Z)/22:2(13Z,16Z)); PC(O-22:1(13Z)/22:3(10Z,13Z,16Z)); PC(O-22:2(13Z,16Z)/20:2(11Z,14Z)); PC(O-22:2(13Z,16Z)/22:2(13Z,16Z)); PC(O-22:2(13Z,16Z)/22:3(10Z,13Z,16Z)); PC(O-22:3(10Z,13Z,16Z)/22:3(10Z,13Z,16Z)); PC(O-24:0/18:3(6Z,9Z,12Z)); PC(O-24:0/18:3(9Z,12Z,15Z)); PC(O-24:0/20:4(8Z,11Z,14Z,17Z)); PC(14:0/18:1(12Z)-2OH(9,10)); PC(14:0/18:1(12Z)-O(9S,10R)); PC(14:0/18:1(9Z)-O(12,13)); PC(14:0/18:2(10E,12Z)+=O(9)); PC(14:0/18:2(9Z,11E)+=O(13)); PC(14:0/18:3(10,12,15)-OH(9)); PC(14:0/18:3(9,11,15)-OH(13)); PC(14:0/20:3(5Z,11Z,14Z)-O(8,9)); PC(14:0/20:3(5Z,8Z,11Z)-O(14R,15S)); PC(14:0/20:3(5Z,8Z,14Z)-O(11S,12R)); PC(14:0/20:3(6,8,11)-OH(5)); PC(14:0/20:3(8Z,11Z,14Z)-2OH(5,6)); PC(14:0/20:3(8Z,11Z,14Z)-O(5,6)); PC(14:0/20:4(5E,8Z,12Z,14Z)-OH(11R)); PC(14:0/20:4(5Z,7E,11Z,14Z)-OH(9)); PC(14:0/20:4(5Z,8Z,10E,14Z)-OH(12S)); PC(14:0/20:4(5Z,8Z,11Z,13E)+=O(15)); PC(14:0/20:4(5Z,8Z,11Z,13E)-OH(15S)); PC(14:0/20:4(5Z,8Z,11Z,14Z)-OH(16R)); PC(14:0/20:4(5Z,8Z,11Z,14Z)-OH(17)); PC(14:0/20:4(5Z,8Z,11Z,14Z)-OH(18R)); PC(14:0/20:4(5Z,8Z,11Z,14Z)-OH(19S)); PC(14:0/20:4(5Z,8Z,11Z,14Z)-OH(20)); PC(14:0/20:4(6E,8Z,11Z,13E)-2OH(5S,15S)); PC(14:0/20:4(6E,8Z,11Z,14Z)+=O(5)); PC(14:0/20:4(6E,8Z,11Z,14Z)-OH(5S)); PC(14:0/20:4(6Z,8E,10E,14Z)-2OH(5S,12R)); PC(14:0/20:4(7E,9E,11Z,13E)-3OH(5S,6R,15S)); PC(14:0/20:4(8Z,11Z,14Z,17Z)-2OH(5S,6R)); PC(14:0/20:5(5Z,8Z,10E,14Z,17Z)-OH(12)); PC(14:0/20:5(5Z,8Z,11Z,14Z,16E)-OH(18)); PC(14:0/20:5(5Z,8Z,11Z,14Z,16E)-OH(18R)); PC(14:0/20:5(6E,8Z,11Z,14Z,17Z)-OH(5)); PC(14:0/20:5(7Z,9Z,11E,13E,17Z)-3OH(5,6,15)); PC(14:0/22:5(4Z,7Z,10Z,13Z,19Z)-O(16,17)); PC(14:0/22:6(4Z,7Z,10Z,12E,16Z,19Z)-OH(14)); PC(14:0/22:6(4Z,7Z,10Z,13E,15E,19Z)-OH(17)); PC(14:0/22:6(4Z,7Z,11E,13Z,15E,19Z)-2OH(10S,17)); PC(14:0/22:6(4Z,8Z,10Z,13Z,16Z,19Z)-OH(7)); PC(14:0/22:6(5Z,7Z,10Z,13Z,16Z,19Z)-OH(4)); PC(14:0/22:6(5Z,8E,10Z,13Z,15E,19Z)-2OH(7S, 17S)); PC(14:0/5-iso PGF2VI); PC(14:0/6 keto-PGF1alpha); PC(14:0/LTE4); PC(14:0/PGD1); PC(14:0/PGD2); PC(14:0/PGE1); PC(14:0/PGE2); PC(14:0/PGF1alpha); PC(14:0/PGF2alpha); PC(14:0/PGJ2); PC(14:0/TXB2); PC(14:1(9Z)/18:1(12Z)-2OH(9,10)); PC(14:1(9Z)/18:1(12Z)-O(9S,10R)); PC(14:1(9Z)/18:1(9Z)-O(12,13)); PC(14:1(9Z)/18:2(10E,12Z)+=O(9)); PC(14:1(9Z)/18:2(9Z,11E)+=O(13)); PC(14:1(9Z)/18:3(10,12,15)-OH(9)); PC(14:1(9Z)/18:3(9,11,15)-OH(13)); PC(14:1(9Z)/20:3(5Z,11Z,14Z)-O(8,9)); PC(14:1(9Z)/20:3(5Z,8Z,11Z)-O(14R,15S)); PC(14:1(9Z)/20:3(5Z,8Z,14Z)-O(11S,12R)); PC(14:1(9Z)/20:3(6,8,11)-OH(5)); PC(14:1(9Z)/20:3(8Z,11Z,14Z)-2OH(5,6)); PC(14:1(9Z)/20:3(8Z,11Z,14Z)-O(5,6)); PC(14:1(9Z)/20:4(5E,8Z,12Z,14Z)-OH(11R)); PC(14:1(9Z)/20:4(5Z,7E,11Z,14Z)-OH(9)); PC(14:1(9Z)/20:4(5Z,8Z,10E,14Z)-OH(12S)); PC(14:1(9Z)/20:4(5Z,8Z,11Z,13E)+=O(15)); PC(14:1(9Z)/20:4(5Z,8Z,11Z,13E)-OH(15S)); PC(14:1(9Z)/20:4(5Z,8Z,11Z,14Z)-OH(16R)); PC(14:1(9Z)/20:4(5Z,8Z,11Z,14Z)-OH(17)); PC(14:1(9Z)/20:4(5Z,8Z,11Z,14Z)-OH(18R)); PC(14:1(9Z)/20:4(5Z,8Z,11Z,14Z)-OH(19S)); PC(14:1(9Z)/20:4(5Z,8Z,11Z,14Z)-OH(20)); PC(14:1(9Z)/20:4(6E,8Z,11Z,13E)-2OH(5S,15S)); PC(14:1(9Z)/20:4(6E,8Z,11Z,14Z)+=O(5)); PC(14:1(9Z)/20:4(6E,8Z,11Z,14Z)-OH(5S)); PC(14:1(9Z)/20:4(6Z,8E,10E,14Z)-2OH(5S,12R)); PC(14:1(9Z)/20:4(7E,9E,11Z,13E)-3OH(5S,6R,15S)); PC(14:1(9Z)/20:4(8Z,11Z,14Z,17Z)-2OH(5S,6R)); PC(14:1(9Z)/20:5(5Z,8Z,10E,14Z,17Z)-OH(12)); PC(14:1(9Z)/20:5(5Z,8Z,11Z,14Z,16E)-OH(18)); PC(14:1(9Z)/20:5(5Z,8Z,11Z,14Z,16E)-OH(18R)); PC(14:1(9Z)/20:5(6E,8Z,11Z,14Z,17Z)-OH(5)); PC(14:1(9Z)/20:5(7Z,9Z,11E,13E,17Z)-3OH(5,6,15)); PC(14:1(9Z)/22:5(4Z,7Z,10Z,13Z,19Z)-O(16,17)); PC(14:1(9Z)/22:6(4Z,7Z,10Z,12E,16Z,19Z)-OH(14)); PC(14:1(9Z)/22:6(4Z,7Z,10Z,13E,15E,19Z)-OH(17)); PC(14:1(9Z)/22:6(4Z,7Z,11E,13Z,15E,19Z)-2OH(10S,17)); PC(14:1(9Z)/22:6(4Z,8Z,10Z,13Z,16Z,19Z)-OH(7)); PC(14:1(9Z)/22:6(5Z,7Z,10Z,13Z,16Z,19Z)-OH(4)); PC(14:1(9Z)/22:6(5Z,8E,10Z,13Z,15E,19Z)-2OH(7S, 17S)); PC(14:1(9Z)/5-iso PGF2VI); PC(14:1(9Z)/6 keto-PGF1alpha); PC(14:1(9Z)/LTE4); PC(14:1(9Z)/PGD1); PC(14:1(9Z)/PGD2); PC(14:1(9Z)/PGE1); PC(14:1(9Z)/PGE2); PC(14:1(9Z)/PGF1alpha); PC(14:1(9Z)/PGF2alpha); PC(14:1(9Z)/PGJ2); PC(14:1(9Z)/TXB2); PC(15:0/18:1(12Z)-2OH(9,10)); PC(15:0/18:1(12Z)-O(9S,10R)); PC(15:0/18:1(9Z)-O(12,13)); PC(15:0/18:2(10E,12Z)+=O(9)); PC(15:0/18:2(9Z,11E)+=O(13)); PC(15:0/18:3(10,12,15)-OH(9)); PC(15:0/18:3(9,11,15)-OH(13)); PC(15:0/20:3(5Z,11Z,14Z)-O(8,9)); PC(15:0/20:3(5Z,8Z,11Z)-O(14R,15S)); PC(15:0/20:3(5Z,8Z,14Z)-O(11S,12R)); PC(15:0/20:3(6,8,11)-OH(5)); PC(15:0/20:3(8Z,11Z,14Z)-2OH(5,6)); PC(15:0/20:3(8Z,11Z,14Z)-O(5,6)); PC(15:0/20:4(5E,8Z,12Z,14Z)-OH(11R)); PC(15:0/20:4(5Z,7E,11Z,14Z)-OH(9)); PC(15:0/20:4(5Z,8Z,10E,14Z)-OH(12S)); PC(15:0/20:4(5Z,8Z,11Z,13E)+=O(15)); PC(15:0/20:4(5Z,8Z,11Z,13E)-OH(15S)); PC(15:0/20:4(5Z,8Z,11Z,14Z)-OH(16R)); PC(15:0/20:4(5Z,8Z,11Z,14Z)-OH(17)); PC(15:0/20:4(5Z,8Z,11Z,14Z)-OH(18R)); PC(15:0/20:4(5Z,8Z,11Z,14Z)-OH(19S)); PC(15:0/20:4(5Z,8Z,11Z,14Z)-OH(20)); PC(15:0/20:4(6E,8Z,11Z,13E)-2OH(5S,15S)); PC(15:0/20:4(6E,8Z,11Z,14Z)+=O(5)); PC(15:0/20:4(6E,8Z,11Z,14Z)-OH(5S)); PC(15:0/20:4(6Z,8E,10E,14Z)-2OH(5S,12R)); PC(15:0/20:4(7E,9E,11Z,13E)-3OH(5S,6R,15S)); PC(15:0/20:4(8Z,11Z,14Z,17Z)-2OH(5S,6R)); PC(15:0/20:5(5Z,8Z,10E,14Z,17Z)-OH(12)); PC(15:0/20:5(5Z,8Z,11Z,14Z,16E)-OH(18)); PC(15:0/20:5(5Z,8Z,11Z,14Z,16E)-OH(18R)); PC(15:0/20:5(6E,8Z,11Z,14Z,17Z)-OH(5)); PC(15:0/20:5(7Z,9Z,11E,13E,17Z)-3OH(5,6,15)); PC(15:0/22:5(4Z,7Z,10Z,13Z,19Z)-O(16,17)); PC(15:0/22:6(4Z,7Z,10Z,12E,16Z,19Z)-OH(14)); PC(15:0/22:6(4Z,7Z,10Z,13E,15E,19Z)-OH(17)); PC(15:0/22:6(4Z,7Z,11E,13Z,15E,19Z)-2OH(10S,17)); PC(15:0/22:6(4Z,8Z,10Z,13Z,16Z,19Z)-OH(7)); PC(15:0/22:6(5Z,7Z,10Z,13Z,16Z,19Z)-OH(4)); PC(15:0/22:6(5Z,8E,10Z,13Z,15E,19Z)-2OH(7S, 17S)); PC(15:0/5-iso PGF2VI); PC(15:0/6 keto-PGF1alpha); PC(15:0/LTE4); PC(15:0/PGD1); PC(15:0/PGD2); PC(15:0/PGE1); PC(15:0/PGE2); PC(15:0/PGF1alpha); PC(15:0/PGF2alpha); PC(15:0/PGJ2); PC(15:0/TXB2); PC(16:0/18:1(12Z)-2OH(9,10)); PC(16:0/18:1(12Z)-O(9S,10R)); PC(16:0/18:1(9Z)-O(12,13)); PC(16:0/18:2(10E,12Z)+=O(9)); PC(16:0/18:2(9Z,11E)+=O(13)); PC(16:0/18:3(10,12,15)-OH(9)); PC(16:0/18:3(9,11,15)-OH(13)); PC(16:0/19:0); PC(16:0/20:3(5Z,11Z,14Z)-O(8,9)); PC(16:0/20:3(5Z,8Z,11Z)-O(14R,15S)); PC(16:0/20:3(5Z,8Z,14Z)-O(11S,12R)); PC(16:0/20:3(6,8,11)-OH(5)); PC(16:0/20:3(8Z,11Z,14Z)-2OH(5,6)); PC(16:0/20:3(8Z,11Z,14Z)-O(5,6)); PC(16:0/20:4(5E,8Z,12Z,14Z)-OH(11R)); PC(16:0/20:4(5Z,7E,11Z,14Z)-OH(9)); PC(16:0/20:4(5Z,8Z,10E,14Z)-OH(12S)); PC(16:0/20:4(5Z,8Z,11Z,13E)+=O(15)); PC(16:0/20:4(5Z,8Z,11Z,13E)-OH(15S)); PC(16:0/20:4(5Z,8Z,11Z,14Z)-OH(16R)); PC(16:0/20:4(5Z,8Z,11Z,14Z)-OH(17)); PC(16:0/20:4(5Z,8Z,11Z,14Z)-OH(18R)); PC(16:0/20:4(5Z,8Z,11Z,14Z)-OH(19S)); PC(16:0/20:4(5Z,8Z,11Z,14Z)-OH(20)); PC(16:0/20:4(6E,8Z,11Z,13E)-2OH(5S,15S)); PC(16:0/20:4(6E,8Z,11Z,14Z)+=O(5)); PC(16:0/20:4(6E,8Z,11Z,14Z)-OH(5S)); PC(16:0/20:4(6Z,8E,10E,14Z)-2OH(5S,12R)); PC(16:0/20:4(7E,9E,11Z,13E)-3OH(5S,6R,15S)); PC(16:0/20:4(8Z,11Z,14Z,17Z)-2OH(5S,6R)); PC(16:0/20:5(5Z,8Z,10E,14Z,17Z)-OH(12)); PC(16:0/20:5(5Z,8Z,11Z,14Z,16E)-OH(18)); PC(16:0/20:5(5Z,8Z,11Z,14Z,16E)-OH(18R)); PC(16:0/20:5(6E,8Z,11Z,14Z,17Z)-OH(5)); PC(16:0/20:5(7Z,9Z,11E,13E,17Z)-3OH(5,6,15)); PC(16:0/22:5(4Z,7Z,10Z,13Z,19Z)-O(16,17)); PC(16:0/22:6(4Z,7Z,10Z,12E,16Z,19Z)-OH(14)); PC(16:0/22:6(4Z,7Z,10Z,13E,15E,19Z)-OH(17)); PC(16:0/22:6(4Z,7Z,11E,13Z,15E,19Z)-2OH(10S,17)); PC(16:0/22:6(4Z,8Z,10Z,13Z,16Z,19Z)-OH(7)); PC(16:0/22:6(5Z,7Z,10Z,13Z,16Z,19Z)-OH(4)); PC(16:0/22:6(5Z,8E,10Z,13Z,15E,19Z)-2OH(7S, 17S)); PC(16:0/5-iso PGF2VI); PC(16:0/6 keto-PGF1alpha); PC(16:0/LTE4); PC(16:0/PGD1); PC(16:0/PGD2); PC(16:0/PGE1); PC(16:0/PGE2); PC(16:0/PGF1alpha); PC(16:0/PGF2alpha); PC(16:0/PGJ2); PC(16:0/TXB2); PC(16:0p/22:6); PC(16:1(9E)/0:0); PC(16:1(9Z)/17:0); PC(16:1(9Z)/18:1(12Z)-2OH(9,10)); PC(16:1(9Z)/18:1(12Z)-O(9S,10R)); PC(16:1(9Z)/18:1(9Z)-O(12,13)); PC(16:1(9Z)/18:2(10E,12Z)+=O(9)); PC(16:1(9Z)/18:2(9Z,11E)+=O(13)); PC(16:1(9Z)/18:3(10,12,15)-OH(9)); PC(16:1(9Z)/18:3(9,11,15)-OH(13)); PC(16:1(9Z)/20:3(5Z,11Z,14Z)-O(8,9)); PC(16:1(9Z)/20:3(5Z,8Z,11Z)-O(14R,15S)); PC(16:1(9Z)/20:3(5Z,8Z,14Z)-O(11S,12R)); PC(16:1(9Z)/20:3(6,8,11)-OH(5)); PC(16:1(9Z)/20:3(8Z,11Z,14Z)-2OH(5,6)); PC(16:1(9Z)/20:3(8Z,11Z,14Z)-O(5,6)); PC(16:1(9Z)/20:4(5E,8Z,12Z,14Z)-OH(11R)); PC(16:1(9Z)/20:4(5Z,7E,11Z,14Z)-OH(9)); PC(16:1(9Z)/20:4(5Z,8Z,10E,14Z)-OH(12S)); PC(16:1(9Z)/20:4(5Z,8Z,11Z,13E)+=O(15)); PC(16:1(9Z)/20:4(5Z,8Z,11Z,13E)-OH(15S)); PC(16:1(9Z)/20:4(5Z,8Z,11Z,14Z)-OH(16R)); PC(16:1(9Z)/20:4(5Z,8Z,11Z,14Z)-OH(17)); PC(16:1(9Z)/20:4(5Z,8Z,11Z,14Z)-OH(18R)); PC(16:1(9Z)/20:4(5Z,8Z,11Z,14Z)-OH(19S)); PC(16:1(9Z)/20:4(5Z,8Z,11Z,14Z)-OH(20)); PC(16:1(9Z)/20:4(6E,8Z,11Z,13E)-2OH(5S,15S)); PC(16:1(9Z)/20:4(6E,8Z,11Z,14Z)+=O(5)); PC(16:1(9Z)/20:4(6E,8Z,11Z,14Z)-OH(5S)); PC(16:1(9Z)/20:4(6Z,8E,10E,14Z)-2OH(5S,12R)); PC(16:1(9Z)/20:4(7E,9E,11Z,13E)-3OH(5S,6R,15S)); PC(16:1(9Z)/20:4(8Z,11Z,14Z,17Z)-2OH(5S,6R)); PC(16:1(9Z)/20:5(5Z,8Z,10E,14Z,17Z)-OH(12)); PC(16:1(9Z)/20:5(5Z,8Z,11Z,14Z,16E)-OH(18)); PC(16:1(9Z)/20:5(5Z,8Z,11Z,14Z,16E)-OH(18R)); PC(16:1(9Z)/20:5(6E,8Z,11Z,14Z,17Z)-OH(5)); PC(16:1(9Z)/20:5(7Z,9Z,11E,13E,17Z)-3OH(5,6,15)); PC(16:1(9Z)/22:5(4Z,7Z,10Z,13Z,19Z)-O(16,17)); PC(16:1(9Z)/22:6(4Z,7Z,10Z,12E,16Z,19Z)-OH(14)); PC(16:1(9Z)/22:6(4Z,7Z,10Z,13E,15E,19Z)-OH(17)); PC(16:1(9Z)/22:6(4Z,7Z,11E,13Z,15E,19Z)-2OH(10S,17)); PC(16:1(9Z)/22:6(4Z,8Z,10Z,13Z,16Z,19Z)-OH(7)); PC(16:1(9Z)/22:6(5Z,7Z,10Z,13Z,16Z,19Z)-OH(4)); PC(16:1(9Z)/22:6(5Z,8E,10Z,13Z,15E,19Z)-2OH(7S, 17S)); PC(16:1(9Z)/5-iso PGF2VI); PC(16:1(9Z)/6 keto-PGF1alpha); PC(16:1(9Z)/LTE4); PC(16:1(9Z)/PGD1); PC(16:1(9Z)/PGD2); PC(16:1(9Z)/PGE1); PC(16:1(9Z)/PGE2); PC(16:1(9Z)/PGF1alpha); PC(16:1(9Z)/PGF2alpha); PC(16:1(9Z)/PGJ2); PC(16:1(9Z)/TXB2); PC(17:0/18:1(12Z)-2OH(9,10)); PC(17:0/18:1(12Z)-O(9S,10R)); PC(17:0/18:1(9Z)-O(12,13)); PC(17:0/18:2(10E,12Z)+=O(9)); PC(17:0/18:2(9Z,11E)+=O(13)); PC(17:0/18:3(10,12,15)-OH(9)); PC(17:0/18:3(9,11,15)-OH(13)); PC(17:0/20:3(5Z,11Z,14Z)-O(8,9)); PC(17:0/20:3(5Z,8Z,11Z)-O(14R,15S))

Protein: Phospholipid scramblase 3 (gene PLSCR3, UniProt Q9NRY6, HMDBP07295, locus 17p13.1); also called Ca(2+)-dependent phospholipid scramblase 3, PL scramblase 3 (part 4 of 12)